One subsystem of Path2Models BMID000000140485, a genome-scale metabolic model of Atopobium parvulum (strain ATCC 33793 / DSM 20469 / JCM 10300 / VPI 0546): 19 reactions and 36 genes.
The model assigns no subsystems; reactions are grouped by the KEGG pathway of their KEGG reaction, so a group may be only a fragment of its pathway. Arrows are two-way because the pipeline did not curate directions.

- D-fructofuranose 1,6-bisphosphate(4-) <=> D-glyceraldehyde 3-phosphate + glycerone phosphate in the intracellular. D-fructose-1,6-bisphosphate D-glyceraldehyde-3-phosphate-lyase (glycerone-phosphate-forming) (EC 4.1.2.13), encoded by fba [Apar_0396] or MetaCyc_GH57_407_MONOMER or MetaCyc_GH57_1105_MONOMER.
- pyruvate + D-glyceraldehyde 3-phosphate <=> 2-dehydro-3-deoxy-6-phosphonato-D-gluconate(3-) in the intracellular. 2-dehydro-3-deoxy-D-gluconate-6-phosphate D-glyceraldehyde-3-phosphate-lyase (EC 4.1.2.-, 4.1.2.14), encoded by APAR_RS03410 [Apar_0664] or APAR_RS06555 [Apar_1280].
- D-glyceraldehyde 3-phosphate + acetaldehyde <=> 2-deoxy-D-ribofuranose 5-phosphate(2-) in the intracellular. 2-deoxy-D-ribose-5-phosphate acetaldehyde-lyase (D-glyceraldehyde-3-phosphate-forming) (EC 4.1.2.4), encoded by deoC [Apar_0134] or MetaCyc_GH57_142_MONOMER.
- H(+) + 2-deoxy-D-ribofuranose 5-phosphate(2-) + ADP <=> ATP + Deoxyribose in the intracellular. R02750 (EC 2.7.1.15), encoded by APAR_RS06125 [Apar_1193].
- 2-deoxy-alpha-D-ribose 1-phosphate(2-) <=> 2-deoxy-D-ribofuranose 5-phosphate(2-) in the intracellular. 2-deoxy-D-ribose 1-phosphate 1,5-phosphomutase (EC 5.4.2.7), encoded by APAR_RS00745 [Apar_0140] or MetaCyc_GH57_148_MONOMER.
- sedoheptulose 7-phosphate(2-) + D-glyceraldehyde 3-phosphate <=> D-xylulose 5-phosphate(2-) + D-ribose 5-phosphate in the intracellular. Sedoheptulose-7-phosphate:D-glyceraldehyde-3-phosphate glycolaldehyde transferase (EC 2.2.1.1), encoded by APAR_RS00915 [Apar_0172] or APAR_RS00920 [Apar_0173] or APAR_RS01720 [Apar_0333] or APAR_RS01725 [Apar_0334] or MetaCyc_GH57_137_MONOMER or MetaCyc_GH57_182_MONOMER or MetaCyc_GH57_183_MONOMER or MetaCyc_GH57_343_MONOMER or MetaCyc_GH57_344_MONOMER.
- H(+) + AMP + 5-phosphoribosyl diphosphate <=> ATP + D-ribose 5-phosphate in the intracellular. ATP:D-ribose-5-phosphate diphosphotransferase (EC 2.7.6.1), encoded by APAR_RS01765 [Apar_0342] or MetaCyc_GH57_352_MONOMER.
- alpha-D-ribose 1-phosphate(2-) <=> D-ribose 5-phosphate in the intracellular. D-Ribose 1,5-phosphomutase (EC 5.4.2.2, 5.4.2.7), encoded by APAR_RS00745 [Apar_0140] or APAR_RS05205 [Apar_1013] or MetaCyc_GH57_148_MONOMER.
- H(+) + ADP + D-ribose 5-phosphate <=> ATP + beta-D-ribose in the intracellular. ATP:D-ribose 5-phosphotransferase (EC 2.7.1.15), encoded by APAR_RS06125 [Apar_1193].
- D-ribulose 5-phosphate(2-) <=> D-ribose 5-phosphate in the intracellular. D-ribose-5-phosphate aldose-ketose-isomerase (EC 5.3.1.20, 5.3.1.6), encoded by rpiB [Apar_1307] or MetaCyc_GH57_1353_MONOMER.
- D-xylulose 5-phosphate(2-) <=> D-ribulose 5-phosphate(2-) in the intracellular. D-Ribulose-5-phosphate 3-epimerase (EC 5.1.3.1), encoded by rpe [Apar_0731] or MetaCyc_GH57_757_MONOMER.
- D-xylulose 5-phosphate(2-) + D-erythrose 4-phosphate(2-) <=> D-glyceraldehyde 3-phosphate + beta-D-fructofuranose 6-phosphate(2-) in the intracellular. D-Fructose 6-phosphate:D-glyceraldehyde-3-phosphate glycolaldehyde transferase (EC 2.2.1.1), encoded by APAR_RS00915 [Apar_0172] or APAR_RS00920 [Apar_0173] or APAR_RS01720 [Apar_0333] or APAR_RS01725 [Apar_0334] or MetaCyc_GH57_137_MONOMER or MetaCyc_GH57_182_MONOMER or MetaCyc_GH57_183_MONOMER or MetaCyc_GH57_343_MONOMER or MetaCyc_GH57_344_MONOMER.
- D-erythrose 4-phosphate(2-) + beta-D-fructofuranose 6-phosphate(2-) <=> sedoheptulose 7-phosphate(2-) + D-glyceraldehyde 3-phosphate in the intracellular. sedoheptulose-7-phosphate:D-glyceraldehyde-3-phosphate glyceronetransferase (EC 2.2.1.2), encoded by APAR_RS01715 [Apar_0332] or MetaCyc_GH57_97_MONOMER or MetaCyc_GH57_342_MONOMER.
- H2O + acetyl phosphate(2-) + D-glyceraldehyde 3-phosphate <=> D-xylulose 5-phosphate(2-) + phosphate in the intracellular. D-Xylulose 5-phosphate D-glyceraldehyde-3-phosphate-lyase (adding phosphate; acetyl-phosphate-forming) (EC 4.1.2.22, 4.1.2.9), encoded by MetaCyc_GH57_1260_MONOMER.
- H(+) + D-fructofuranose 1,6-bisphosphate(4-) + ADP <=> ATP + beta-D-fructofuranose 6-phosphate(2-) in the intracellular. ATP:D-fructose-6-phosphate 1-phosphotransferase (EC 2.7.1.11), encoded by APAR_RS01845 [Apar_0356] or APAR_RS01850 [Apar_0357] or MetaCyc_GH57_367_MONOMER or MetaCyc_GH57_368_MONOMER.
- beta-D-fructofuranose 6-phosphate(2-) <=> alpha-D-glucose 6-phosphate(2-) in the intracellular. alpha-D-Glucose 6-phosphate ketol-isomerase (EC 5.3.1.9), encoded by pgi [Apar_1318] or MetaCyc_GH57_1365_MONOMER.
- alpha-D-glucose 6-phosphate(2-) <=> beta-D-glucose 6-phosphate(2-) in the intracellular. alpha-D-Glucose 6-phosphate ketol-isomerase (EC 5.1.3.15, 5.3.1.9), encoded by pgi [Apar_1318].
- H2O + D-fructofuranose 1,6-bisphosphate(4-) <=> beta-D-fructofuranose 6-phosphate(2-) + phosphate in the intracellular. D-Fructose-1,6-bisphosphate 1-phosphohydrolase (EC 3.1.3.11), encoded by APAR_RS01845 [Apar_0356] or APAR_RS01850 [Apar_0357].
- H(+) + AMP + D-fructofuranose 1,6-bisphosphate(4-) <=> ADP + beta-D-fructofuranose 6-phosphate(2-) in the intracellular. ADP:D-fructose-6-phosphate 1-phosphotransferase (EC 2.7.1.146), encoded by APAR_RS01845 [Apar_0356] or APAR_RS01850 [Apar_0357].

Genes: fba, MetaCyc_GH57_407_MONOMER, MetaCyc_GH57_1105_MONOMER, APAR_RS01845, APAR_RS01850, MetaCyc_GH57_367_MONOMER, MetaCyc_GH57_368_MONOMER, pgi, MetaCyc_GH57_1365_MONOMER, APAR_RS03410, APAR_RS06555, APAR_RS06125, APAR_RS00745, MetaCyc_GH57_148_MONOMER, deoC, MetaCyc_GH57_142_MONOMER, APAR_RS01765, MetaCyc_GH57_352_MONOMER, APAR_RS05205, APAR_RS00915, APAR_RS00920, APAR_RS01720, APAR_RS01725, MetaCyc_GH57_137_MONOMER, MetaCyc_GH57_182_MONOMER, MetaCyc_GH57_183_MONOMER, MetaCyc_GH57_343_MONOMER, MetaCyc_GH57_344_MONOMER, rpiB, MetaCyc_GH57_1353_MONOMER, rpe, MetaCyc_GH57_757_MONOMER, APAR_RS01715, MetaCyc_GH57_97_MONOMER, MetaCyc_GH57_342_MONOMER, MetaCyc_GH57_1260_MONOMER

Subsystem: Pentose phosphate pathway